PHAs Metabolism in an organism that the file does not name
Subsystem of model_carveme (Halo-GEM), a genome-scale metabolic model of an organism that the file does not name. It holds 24 reactions and 2 genes.
The model file names no subsystems; reactions are grouped by the subsystem or pathway that their identifiers have in BiGG, VMH, KEGG or MetaCyc, so a group may be only a fragment of its pathway.

1. 3 Hydroxyacyl ACPCoA Transacylase (3HAACOAT100)
   (R)-3-Hydroxydecanoyl-[acyl-carrier protein] + CoA <=> Acyl carrier protein + (R)-Hydroxydecanoyl-CoA  (cytosol)

2. 3 Hydroxyacyl ACPCoA Transacylase (3HAACOAT120)
   (R)-3-Hydroxydodecanoyl-[acyl-carrier protein] + CoA <=> Acyl carrier protein + (R)-3-Hydroxydodecanoyl-CoA  (cytosol)

3. 3 Hydroxyacyl ACPCoA Transacylase (3HAACOAT140)
   (R)-3-Hydroxytetradecanoyl-[acyl-carrier protein] + CoA <=> Acyl carrier protein + (R)-3-hydroxytetradecanoyl-coa  (cytosol)

4. 3 Hydroxyacyl ACPCoA Transacylase (3HAACOAT60)
   (R)-3-Hydroxyhexanoyl-[acyl-carrier protein] + CoA <=> Acyl carrier protein + (R)-Hydroxyhexanoyl-CoA  (cytosol)

5. 3 Hydroxyacyl ACPCoA Transacylase (3HAACOAT80)
   (R)-3-Hydroxyoctanoyl-[acyl-carrier protein] + CoA <=> Acyl carrier protein + (R)-Hydroxyoctanoyl-CoA  (cytosol)

6. PHAPC80
   (R)-Hydroxyoctanoyl-CoA + Medium-chain length Polyhydroxyalkanoate growing. => CoA + C8:0-Medium-chain length Polyhydroxyalkanoate.  (cytosol)
   Genes: G_g3145

7. DPHAPC80
   CoA + C8:0-Medium-chain length Polyhydroxyalkanoate. => (R)-Hydroxyoctanoyl-CoA + Medium-chain length Polyhydroxyalkanoate growing.  (cytosol)

8. 3R  3 Hydroxyacyl CoANADP oxidoreductase (RHACOAR80), EC 1.1.1.36
   3-Oxooctanoyl-CoA + H+ + NADPH <=> NADP+ + (R)-Hydroxyoctanoyl-CoA  (cytosol)
   Genes: G_g0321

9. PHAPC100
   (R)-Hydroxydecanoyl-CoA + Medium-chain length Polyhydroxyalkanoate growing. => CoA + C10:0-Medium-chain length Polyhydroxyalkanoate.  (cytosol)
   Genes: G_g3145

10. DPHAPC100
   CoA + C10:0-Medium-chain length Polyhydroxyalkanoate. => (R)-Hydroxydecanoyl-CoA + Medium-chain length Polyhydroxyalkanoate growing.  (cytosol)

11. 3R  3 Hydroxyacyl CoANADP oxidoreductase (RHACOAR100), EC 1.1.1.36
   3-Oxodecanoyl-CoA + H+ + NADPH <=> NADP+ + (R)-Hydroxydecanoyl-CoA  (cytosol)
   Genes: G_g0321

12. PHAPC120
   (R)-3-Hydroxydodecanoyl-CoA + Medium-chain length Polyhydroxyalkanoate growing. => CoA + C12:0-Medium-chain length Polyhydroxyalkanoate.  (cytosol)
   Genes: G_g3145

13. DPHAPC120
   CoA + C12:0-Medium-chain length Polyhydroxyalkanoate. => (R)-3-Hydroxydodecanoyl-CoA + Medium-chain length Polyhydroxyalkanoate growing.  (cytosol)

14. R  Hydroxyacyl CoANADP oxidoreductase (RHACOAR120)
   3-Oxododecanoyl-CoA + H+ + NADPH <=> NADP+ + (R)-3-Hydroxydodecanoyl-CoA  (cytosol)
   Genes: G_g0321

15. PHAPC121
   (R)-Hydroxydodecanoyl-5-en-CoA + Medium-chain length Polyhydroxyalkanoate growing. => CoA + C12:1-Medium-chain length Polyhydroxyalkanoate.  (cytosol)
   Genes: G_g3145

16. DPHAPC121
   CoA + C12:1-Medium-chain length Polyhydroxyalkanoate. => (R)-Hydroxydodecanoyl-5-en-CoA + Medium-chain length Polyhydroxyalkanoate growing.  (cytosol)

17. PHAPC140
   (R)-3-hydroxytetradecanoyl-coa + Medium-chain length Polyhydroxyalkanoate growing. => CoA + C14:0-Medium-chain length Polyhydroxyalkanoate.  (cytosol)
   Genes: G_g3145

18. DPHAPC140
   CoA + C14:0-Medium-chain length Polyhydroxyalkanoate. => (R)-3-hydroxytetradecanoyl-coa + Medium-chain length Polyhydroxyalkanoate growing.  (cytosol)

19. 3R  3 Hydroxyacyl CoANADP oxidoreductase (RHACOAR140), EC 1.1.1.36
   3-Oxotetradecanoyl-CoA + H+ + NADPH <=> NADP+ + (R)-3-hydroxytetradecanoyl-coa  (cytosol)
   Genes: G_g0321

20. PHAPC141
   (R)-3-hydroxy-cis-myristol-7-eoyl-CoA + Medium-chain length Polyhydroxyalkanoate growing. => CoA + C14:1-Medium-chain length Polyhydroxyalkanoate.  (cytosol)
   Genes: G_g3145

21. DPHAPC141
   CoA + C14:1-Medium-chain length Polyhydroxyalkanoate. => (R)-3-hydroxy-cis-myristol-7-eoyl-CoA + Medium-chain length Polyhydroxyalkanoate growing.  (cytosol)

22. PHAPC60
   (R)-Hydroxyhexanoyl-CoA + Medium-chain length Polyhydroxyalkanoate growing. => CoA + C6:0-Medium-chain length Polyhydroxyalkanoate  (cytosol)
   Genes: G_g3145

23. DPHAPC60
   CoA + C6:0-Medium-chain length Polyhydroxyalkanoate => (R)-Hydroxyhexanoyl-CoA + Medium-chain length Polyhydroxyalkanoate growing.  (cytosol)

24. 3R  3 Hydroxyacyl CoANADP oxidoreductase (RHACOAR60), EC 1.1.1.36
   3-Oxohexanoyl-CoA + H+ + NADPH <=> NADP+ + (R)-Hydroxyhexanoyl-CoA  (cytosol)
   Genes: G_g0321

Genes: G_g3145, G_g0321